De Novo Triacylglycerol Biosynthesis TG(14:0/18:0/18:3(9Z,12Z,15Z)) (SMP0064040, PW065050)

Organism: Mus musculus
Category: Metabolic

Description
A triglyceride (TG, triacylglycerol, TAG, or triacylglyceride) is an ester derived from glycerol and three fatty acids. Triglycerides are the main constituents of body fat in humans and other animals, as well as vegetable fat. They are also present in the blood to enable the bidirectional transference of adipose fat and blood glucose from the liver, and are a major component of human skin oils (Wikipedia). De novo biosynthesis of triglycerides is also known as the phosphatidic acid pathway, and it is mainly associated with the liver and adipose tissue. All membrane-localized enzymes are coloured dark green in the image. First, dihydroxyacetone phosphate (or glycerone phosphate) from glycolysis is used by the cytosolic enzyme glycerol-3-phosphate dehydrogenase [NAD(+)] to synthesize sn-glycerol 3-phosphate. Second, the mitochondrial outer membrane enzyme glycerol-3-phosphate acyltransferase esterifies an acyl-group to the sn-1 position of sn-glycerol 3-phosphate to form 1-acyl-sn-glycerol 3-phosphate (lysophosphatidic acid or LPA). The next three steps are localized to the endoplasmic reticulum membrane. The enzyme 1-acyl-sn-glycerol-3-phosphate acyltransferase converts LPA into phosphatidic acid (1,2-diacyl-sn-glycerol 3-phosphate) by esterifying an acyl-group to the sn-2 position of the glycerol backbone. Next, magnesium-dependent phosphatidate phosphatase catalyzes the conversion of phosphatidic acid into diacylglycerol. Last, the enzyme diacylglycerol O-acyltransferase synthesizes triacylglycerol from diacylglycerol and a fatty acyl-CoA.

Reactions and transport
1. NADH + Dihydroxyacetone phosphate + Hydrogen Ion => NAD + Glycerol 3-phosphate; catalysed by Glycerol-3-phosphate dehydrogenase [NAD(+)], cytoplasmic (Gpd1)
2. Tetradecanoyl-CoA + Glycerol 3-phosphate => Coenzyme A + LPA(14:0/0:0); catalysed by Glycerol-3-phosphate acyltransferase 1, mitochondrial (Gpam)
3. Transport: LPA(14:0/0:0) [Mitochondrial Outer Membrane] => LPA(14:0/0:0) [Endoplasmic Reticulum Membrane]
4. Stearoyl-CoA + LPA(14:0/0:0) => Coenzyme A + PA(14:0/18:0); catalysed by 1-acyl-sn-glycerol-3-phosphate acyltransferase beta (Agpat2)
5. Water + PA(14:0/18:0) => DG(14:0/18:0/0:0) + Phosphate; catalysed by Phosphatidate phosphatase LPIN1 (Lpin1)
6. DG(14:0/18:0/0:0) + alpha-Linolenoyl-CoA => Coenzyme A + TG(14:0/18:0/18:3(9Z,12Z,15Z)); catalysed by Diacylglycerol O-acyltransferase 1 (Dgat1)

Linked pathways
Glycolysis via Dihydroxyacetone phosphate

Proteins
Diacylglycerol O-acyltransferase 1 (Dgat1, Q9Z2A7); Glycerol-3-phosphate acyltransferase 1, mitochondrial (Gpam, Q61586); Phosphatidate phosphatase LPIN1 (Lpin1, Q91ZP3); 1-acyl-sn-glycerol-3-phosphate acyltransferase beta (Agpat2, Q8K3K7); Glycerol-3-phosphate dehydrogenase [NAD(+)], cytoplasmic (Gpd1, P13707)

Metabolites
Coenzyme A; DG(14:0/18:0/0:0); Dihydroxyacetone phosphate; Glycerol 3-phosphate; Hydrogen Ion; LPA(14:0/0:0); NAD; NADH; PA(14:0/18:0); Phosphate; Stearoyl-CoA; TG(14:0/18:0/18:3(9Z,12Z,15Z)); Tetradecanoyl-CoA; Water; alpha-Linolenoyl-CoA